BiGGr 562_58444: Cofactor and Prosthetic Group Biosynthesis (part 2 of 2)
Organism: Escherichia coli (genome 562.58444)
221 reactions and 185 genes.
The model file names no subsystems; reactions are grouped by the subsystem or pathway that their identifiers have in BiGG, VMH, KEGG or MetaCyc, so a group may be only a fragment of its pathway.

- NAD(1-) + pyridoxine 5'-phosphate(2-) -> hydron + NADH(2-) + pyridoxal 5'-phosphate(2-) in the cytosol. pyridoxine 5'-phosphate oxidase (anaerboic, no gene assigned.
- 1,4-dihydroxy-2-naphthoate + hydron + all-trans-octaprenyl diphosphate(3-) -> 2-demethylmenaquinol-8 + carbon dioxide + diphosphate(3-) in the cytosol. 1,4-dihydroxy-2-naphthoate octaprenyltransferase (EC 2.5.1.74), encoded by OFLCJFEN_04842.
- 2-demethylmenaquinol-8 + (S)-S-adenosyl-L-methionine -> S-adenosyl-L-homocysteine zwitterion + hydron + menaquinol-8 in the cytosol. S-adenosylmethione:2-demthylmenaquinole methyltransferase (menaquinone 8) (EC 2.1.1.163), encoded by OFLCJFEN_04937.
- Flavin adenine dinucleotide oxidized + hydron + NADPH(4-) -> FADH2(2-) + NADP(3-) in the cytosol. FAD reductase, encoded by OFLCJFEN_01081 and OFLCJFEN_01082.
- IscU with two bound [2Fe-2S] clusters + FADH2(2-) + 2 hydron -> Flavin adenine dinucleotide oxidized + IscU with bound [4Fe-4S] cluster in the cytosol. ISC [4Fe-4S] Reduction, encoded by OFLCJFEN_01323.
- IscU with bound [4Fe-4S] cluster + 4 hydron -> tetra-mu3-sulfido-tetrairon(2+) + IscU scaffold protein in the cytosol. ISC [4Fe-4S] Transfer, encoded by OFLCJFEN_01323 and OFLCJFEN_01324.
- 2 tetra-mu3-sulfido-tetrairon(2+) + hydrogen peroxide + 2 hydron -> 2 [3Fe-4S] damaged iron-sulfur cluster + 2 iron(3+) + 2 water in the cytosol. Iron-sulfur cluster damage (peroxide, spontaneous), spontaneous (no gene).
- [3Fe-4S] damaged iron-sulfur cluster + iron(2+) -> tetra-mu3-sulfido-tetrairon(2+) in the cytosol. Iron-sulfur cluster repair, encoded by OFLCJFEN_04393.
- 2 tetra-mu3-sulfido-tetrairon(2+) + 2 hydron + 2 nitric oxide -> 2 [3Fe-4S] damaged iron-sulfur cluster + 2 iron(3+) + water + dinitrogen oxide in the cytosol. Iron-sulfur cluster damage (nitrous oxide, spontaneous), spontaneous (no gene).
- [2Fe-1S] desulfurated iron-sulfur cluster + IscS with bound sulfur + IscU scaffold protein -> IscS sulfur acceptor protein + IscU with bound [2Fe-2S] cluster + 4 hydron in the cytosol. ISC [2Fe-2S] regeneration, encoded by OFLCJFEN_01323 and OFLCJFEN_01322.
- IscU with bound [2Fe-2S] cluster + 4 hydron -> di-mu-sulfido-diiron(2+) + IscU scaffold protein in the cytosol. ISC [2Fe-2S] Transfer, encoded by OFLCJFEN_01323 and OFLCJFEN_01324.
- 2 IscS with bound sulfur + IscU with bound [2Fe-2S] cluster + FADH2(2-) + 2 iron(2+) -> Flavin adenine dinucleotide oxidized + 2 IscS sulfur acceptor protein + IscU with two bound [2Fe-2S] clusters + 6 hydron in the cytosol. ISC [2Fe-2S] Synthesis II, encoded by OFLCJFEN_01322 and OFLCJFEN_01323.
- Malonyl-[acyl-carrier protein] + hydron + malonyl-CoA methyl ester(4-) -> 3-Oxo-glutaryl-[acyl-carrier protein] methyl ester + carbon dioxide + coenzyme A(4-) in the cytosol. 3-Oxo-glutaryl-[ACP] methyl ester synthase, encoded by OFLCJFEN_02993.
- 3-Oxo-glutaryl-[acyl-carrier protein] methyl ester + hydron + NADPH(4-) -> 3-Hydroxyglutaryl-[acyl-carrier protein] methyl ester + NADP(3-) in the cytosol. 3-Oxo-glutaryl-[ACP] methyl ester reductase, encoded by OFLCJFEN_02991.
- 3-Hydroxyglutaryl-[acyl-carrier protein] methyl ester -> Enoylglutaryl-[acyl-carrier protein] methyl ester + water in the cytosol. 3-Oxo-glutaryl-[ACP] methyl ester dehydratase, encoded by OFLCJFEN_03958.
- Enoylglutaryl-[acyl-carrier protein] methyl ester + hydron + NADPH(4-) -> Glutaryl-[acyl-carrier protein] methyl ester + NADP(3-) in the cytosol. Enoylglutaryl-[ACP] methyl ester reductase, encoded by OFLCJFEN_02650.
- Glutaryl-[acyl-carrier protein] methyl ester + Malonyl-[acyl-carrier protein] + hydron -> Acyl carrier protein + 3-Oxo-pimeloyl-[acyl-carrier protein] methyl ester + carbon dioxide in the cytosol. 3-Oxo-pimeloyl-[ACP] methyl ester synthase, encoded by OFLCJFEN_01503.
- 3-Oxo-pimeloyl-[acyl-carrier protein] methyl ester + hydron + NADPH(4-) -> 3-Hydroxypimeloyl-[acyl-carrier protein] methyl ester + NADP(3-) in the cytosol. 3-Oxo-pimeloyl-[ACP] methyl ester reductase, encoded by OFLCJFEN_02991.
- 3-Hydroxypimeloyl-[acyl-carrier protein] methyl ester -> Enoylpimeloyl-[acyl-carrier protein] methyl ester + water in the cytosol. 3-Oxo-pimeloyl-[ACP] methyl ester dehydratase, encoded by OFLCJFEN_03958.
- Enoylpimeloyl-[acyl-carrier protein] methyl ester + hydron + NADPH(4-) -> Pimeloyl-[acyl-carrier protein] methyl ester + NADP(3-) in the cytosol. Enoylpimeloyl-[ACP] methyl ester reductase, encoded by OFLCJFEN_02650.
- Pimeloyl-[acyl-carrier protein] methyl ester + water -> Pimeloyl-[acyl-carrier protein] + methanol in the cytosol. Pimeloyl-[ACP] methyl ester esterase, encoded by OFLCJFEN_00312.
- Pimeloyl-[acyl-carrier protein] + L-alanine -> (8S)-8-amino-7-oxononanoic acid zwitterion + Acyl carrier protein + carbon dioxide in the cytosol. 8-amino-7-oxononanoate synthase, encoded by OFLCJFEN_03387.
- (8S)-8-amino-7-oxononanoic acid zwitterion + (S)-S-adenosyl-L-methionine <-> S-adenosyl-4-methylthio-2-oxobutanoate + (7R,8S)-7,8-diammoniononanoate in the cytosol. adenosylmethionine-8-amino-7-oxononanoate transaminase (EC 2.6.1.62), encoded by OFLCJFEN_03389.
- ATP(4-) + carbon dioxide + (7R,8S)-7,8-diammoniononanoate -> ADP(3-) + (4R,5S)-dethiobiotin(1-) + 3 hydron + hydrogenphosphate in the cytosol. dethiobiotin synthase (EC 6.3.3.3), encoded by OFLCJFEN_03385.
- 3 hydron + 2 NADPH(4-) + 7-cyano-7-deazaguanine -> 2 NADP(3-) + 7-ammoniomethyl-7-deazaguanine in the cytosol. 7-cyano-7-deazaguanine reductase (EC 1.7.1.13), encoded by OFLCJFEN_04444.
- 5,6,7,8-tetrahydropterin-6-carboxylate + hydron -> 7-carboxylato-7-deazaguanine + ammonium in the cytosol. 7-deaza-7-carboxyguanine synthase (EC 4.3.99.3), no gene assigned.
- ATP(4-) + 7-carboxylato-7-deazaguanine + ammonium -> ADP(3-) + water + hydron + hydrogenphosphate + 7-cyano-7-deazaguanine in the cytosol. 7-cyano-7-carbaguanine synthase (EC 6.3.4.20), encoded by OFLCJFEN_03697.
- 7,8-dihydromonapterin + hydron + NADPH(4-) -> NADP(3-) + tetrahydromonapterin in the cytosol. Dihydromonapterin reductase, encoded by OFLCJFEN_02456.
- Octanoyl-ACP (n-C8:0ACP) + hydron -> Acyl carrier protein + Octanoate (protein bound) in the cytosol. Lipoyl(octanoyl) transferase, encoded by OFLCJFEN_03532.
- 2-oxoglutarate(2-) + hydron + isochorismate(2-) -> (1R,2S,5S,6S)-2-(3-carboxylatopropanoyl)-5-[(1-carboxylatovinyl)oxy]-6-hydroxycyclohex-3-ene-1-carboxylate + carbon dioxide in the cytosol. 2-succinyl-5-enolpyruvyl-6-hydroxy-3-cyclohexene-1-carboxylate synthase (EC 2.2.1.9), encoded by OFLCJFEN_01558.
- (1R,2S,5S,6S)-2-(3-carboxylatopropanoyl)-5-[(1-carboxylatovinyl)oxy]-6-hydroxycyclohex-3-ene-1-carboxylate -> (1R,6R)-2-(3-carboxylatopropanoyl)-6-hydroxycyclohexa-2,4-diene-1-carboxylate + pyruvate in the cytosol. 2-succinyl-6-hydroxy-2,4-cyclohexadiene 1-carboxylate synthase (EC 4.2.99.20), encoded by OFLCJFEN_01559.
- (1R,6R)-2-(3-carboxylatopropanoyl)-6-hydroxycyclohexa-2,4-diene-1-carboxylate -> water + 2-succinatobenzoate in the cytosol. O-succinylbenzoate-CoA synthase (EC 4.2.1.113), encoded by OFLCJFEN_01561.
- ATP(4-) + coenzyme A(4-) + 2-succinatobenzoate -> adenosine 5'-monophosphate(2-) + diphosphate(3-) + 4-(2-carboxyphenyl)-4-oxobutanoyl-CoA(5-) in the cytosol. o-succinylbenzoate-CoA ligase (EC 6.2.1.26), encoded by OFLCJFEN_01562.
- hydron + 4-(2-carboxyphenyl)-4-oxobutanoyl-CoA(5-) -> 1,4-dihydroxy-2-naphthoyl-CoA(4-) + water in the cytosol. 1,4-dihydroxy-2-napthoyl-CoA synthase, encoded by OFLCJFEN_01560.
- 1,4-dihydroxy-2-naphthoyl-CoA(4-) + water -> coenzyme A(4-) + 1,4-dihydroxy-2-naphthoate + hydron in the cytosol. 1,4-dihydroxy-2-napthoyl-CoA thioesterase, encoded by OFLCJFEN_02374.
- IscS with bound sulfur + ATP(4-) + dehydroglycinate + 1-deoxy-D-xylulose 5-phosphate(2-) + hydron + NADPH(4-) -> 4-methyl-5-(2-phosphonatooxyethyl)thiazole(2-) + IscS sulfur acceptor protein + adenosine 5'-monophosphate(2-) + carbon dioxide + 2 water + NADP(3-) + diphosphate(3-) in the cytosol. Thiazole phosphate synthesis, encoded by OFLCJFEN_03718 and OFLCJFEN_04780 and OFLCJFEN_01322 and OFLCJFEN_04777 and OFLCJFEN_04778.
- 5-methoxy-2-methyl-3-octaprenylhydroquinone + hydron + NADPH(4-) + dioxygen -> 3-demethylubiquinol-8 + water + NADP(3-) in the cytosol. 2-Octaprenyl-3-methyl-6-methoxy-1,4-benzoquinol hydroxylase (NADPHl), encoded by OFLCJFEN_03502.
- 2-octaprenylphenol + hydron + NADPH(4-) + dioxygen -> 3-(all-trans-octaprenyl)benzene-1,2-diol + water + NADP(3-) in the cytosol. 2-Octaprenylphenol hydroxylase (NADPH), encoded by OFLCJFEN_00920.
- ATP(4-) + hydron + octanoate -> Octanoate (protein bound) + adenosine 5'-monophosphate(2-) + diphosphate(3-) in the cytosol. Octanoate non-lipoylated apo domain ligase, encoded by OFLCJFEN_04164.
- L-alanine + pyridoxal 5'-phosphate(2-) -> pyridoxamine 5'-phosphate(1-) + pyruvate in the cytosol. alanine transaminase, encoded by OFLCJFEN_03294 or OFLCJFEN_01307.
- water + dioxygen + pyridoxamine 5'-phosphate(1-) -> hydrogen peroxide + ammonium + pyridoxal 5'-phosphate(2-) in the cytosol. pyridoxamine 5'-phosphate oxidase (EC 1.4.3.5), encoded by OFLCJFEN_02422.
- D-alanine + pyridoxal 5'-phosphate(2-) -> pyridoxamine 5'-phosphate(1-) + pyruvate in the cytosol. D-alanine transaminase, encoded by OFLCJFEN_01307 or OFLCJFEN_03294.
- water + pyridoxamine 5'-phosphate(1-) -> hydrogenphosphate + pyridoxaminium(1+) in the cytosol. hypothetical enyme (EC 3.1.3.74), no gene assigned.
- ATP(4-) + pyridoxaminium(1+) -> ADP(3-) + hydron + pyridoxamine 5'-phosphate(1-) in the cytosol. pyridoxamine kinase, encoded by OFLCJFEN_01416.
- water + pyridoxal 5'-phosphate(2-) -> hydrogenphosphate + pyridoxal in the cytosol. Pyridoxal 5-phosphate phosphatase (EC 3.1.3.74), encoded by OFLCJFEN_03695 or OFLCJFEN_04963 or OFLCJFEN_03397 or OFLCJFEN_03492.
- ATP(4-) + pyridoxal -> ADP(3-) + hydron + pyridoxal 5'-phosphate(2-) in the cytosol. pyridoxal kinase, encoded by OFLCJFEN_01416 or OFLCJFEN_02424.
- 5-amino-1-(5-phospho-D-ribosyl)imidazole + water + NAD(1-) -> 4-amino-2-methyl-5-phosphonatooxymethylpyrimidine(2-) + 2 formate + 3 hydron + NADH(2-) in the cytosol. 4-amino-2-methyl-5-phosphomethylpyrimidine synthetase, encoded by OFLCJFEN_04775.
- 4-amino-2-methyl-5-phosphonatooxymethylpyrimidine(2-) + ATP(4-) -> 4-amino-2-methyl-5-diphosphonatooxymethylpyrimidine(3-) + ADP(3-) in the cytosol. phosphomethylpyrimidine kinase (EC 2.7.4.7), encoded by OFLCJFEN_01740.
- 4-amino-2-methyl-5-diphosphonatooxymethylpyrimidine(3-) + water -> 4-amino-2-methyl-5-phosphonatooxymethylpyrimidine(2-) + hydron + hydrogenphosphate in the cytosol. 2-Methyl-4-amino-5-hydroxymethylpyrimidine diphosphatase, encoded by OFLCJFEN_03695 or OFLCJFEN_02950.
- water + pyridoxine 5'-phosphate(2-) -> hydrogenphosphate + pyridoxine in the cytosol. Pyridoxine 5-phosphate phosphatase (EC 3.1.3.74), encoded by OFLCJFEN_03397.
- ATP(4-) + pyridoxine -> ADP(3-) + hydron + pyridoxine 5'-phosphate(2-) in the cytosol. pyridoxine kinase (EC 2.7.1.35), encoded by OFLCJFEN_01416.
- dioxygen + pyridoxine 5'-phosphate(2-) -> hydrogen peroxide + pyridoxal 5'-phosphate(2-) in the cytosol. pyridoxine 5'-phosphate oxidase (EC 1.4.3.5), encoded by OFLCJFEN_02422.
- L-glutamate(1-) + (R)-3-hydroxy-2-oxo-4-(phosphonatoooxy)butanoate <-> 2-oxoglutarate(2-) + 4-(phosphonatooxy)-L-threonine(2-) in the cytosol. O-Phospho-4-hydroxy-L-threonine:2-oxoglutarate aminotransferase (EC 2.6.1.52), encoded by OFLCJFEN_03207.
- water + nicotinamide -> nicotinate + ammonium in the cytosol. nicotinamidase (EC 3.5.1.19), encoded by OFLCJFEN_02293.
- ATP(4-) + water + nicotinate + 5-O-phosphonato-alpha-D-ribofuranosyl diphosphate(5-) -> ADP(3-) + nicotinate D-ribonucleotide(2-) + hydrogenphosphate + diphosphate(3-) in the cytosol. nicotinic acid mononucleotide pyrophosphorylase (EC 6.3.4.21), encoded by OFLCJFEN_03129.
- ATP(4-) + (R)-pantothenate -> (R)-4'-phosphonatopantothenate(3-) + ADP(3-) + hydron in the cytosol. pantothenate kinase (EC 2.7.1.33), encoded by OFLCJFEN_04794.
- (R)-4'-phosphonatopantothenate(3-) + CTP(4-) + L-cysteine zwitterion -> N-[(R)-4-phosphonatopantothenoyl]-L-cysteinate(3-) + cytidine 5'-monophosphate(2-) + hydron + diphosphate(3-) in the cytosol. phosphopantothenate-cysteine ligase, encoded by OFLCJFEN_00071.
- SufSE sulfur acceptor complex + L-cysteine zwitterion -> SufSE with bound sulfur + L-alanine in the cytosol. SUF Cysteine desulfuration, encoded by OFLCJFEN_02380 and OFLCJFEN_02381.
- ATP(4-) + L-cysteine zwitterion + 1-deoxy-D-xylulose 5-phosphate(2-) + L-tyrosine -> p-hydroxybenzyl alcohol + 4-methyl-5-(2-phosphonatooxyethyl)thiazole(2-) + L-alanine + adenosine 5'-monophosphate(2-) + carbon dioxide + water + hydron + diphosphate(3-) in the cytosol. thiazole phosphate synthesis, encoded by OFLCJFEN_00611.
- ATP(4-) + 3'-dephospho-CoA(2-) -> 2'-(5-triphosphoribosyl)-3'-dephospho-CoA(6-) + adenine in the cytosol. triphosphoribosyl-dephospho-CoA synthase (EC 2.4.2.52), encoded by OFLCJFEN_03548.
- ATP(4-) + thiamine(1+) monophosphate(2-) -> ADP(3-) + thiamine(1+) diphosphate(3-) in the cytosol. thiamine-phosphate kinase (EC 2.7.4.16), encoded by OFLCJFEN_03724.
- water + thiamine(1+) diphosphate(3-) -> hydron + hydrogenphosphate + thiamine(1+) monophosphate(2-) in the cytosol. thiamin pyrophosphatase (EC 3.6.1, 3.6.1.-, 3.6.1.15), encoded by OFLCJFEN_02950.
- 4-amino-5-hydroxymethyl-2-methylpyrimidine + ATP(4-) -> 4-amino-2-methyl-5-phosphonatooxymethylpyrimidine(2-) + ADP(3-) + hydron in the cytosol. hydroxymethylpyrimidine kinase (ATP) (EC 2.7.1.49), encoded by OFLCJFEN_01740 or OFLCJFEN_01416.
- chorismate(2-) <-> isochorismate(2-) in the cytosol. isochorismate synthase (EC 5.4.4.2), encoded by OFLCJFEN_01557.
- water + isochorismate(2-) -> 2,3-dihydroxy-2,3-dihydrobenzoate + pyruvate in the cytosol. isochorismatase (EC 3.3.2.1), encoded by OFLCJFEN_03566.
- chorismate(2-) -> isochorismate(2-) in the cytosol. isochorismate synthase, encoded by OFLCJFEN_03568.
- chorismate(2-) + L-glutamine -> 4-amino-4-deoxychorismate(1-) + L-glutamate(1-) in the cytosol. 4-amino-4-deoxychorismate synthase (EC 2.6.1.85), encoded by OFLCJFEN_02255 and OFLCJFEN_00359.
- 4-amino-4-deoxychorismate(1-) -> 4-aminobenzoate + hydron + pyruvate in the cytosol. 4-aminobenzoate synthase (EC 4.1.3.38), encoded by OFLCJFEN_02988 or OFLCJFEN_04722.
- (2-amino-4-hydroxy-7,8-dihydropteridin-6-yl)methyl diphosphate(3-) + 4-aminobenzoate -> 7,8-dihydropteroate + diphosphate(3-) in the cytosol. dihydropteroate synthase (EC 2.5.1.15), encoded by OFLCJFEN_00541.
- ATP(4-) + 7,8-dihydropteroate + L-glutamate(1-) -> ADP(3-) + dihydrofolate(2-) + hydron + hydrogenphosphate in the cytosol. dihydrofolate synthase (EC 6.3.2.12, 6.3.2.17), encoded by OFLCJFEN_01511.
- N-(4-aminobenzoyl)-L-glutamate + water <-> 4-aminobenzoate + L-glutamate(1-) in the cytosol. p-aminobenzoyl-glutamate hydrolase, encoded by GAP.
- ATP(4-) + L-cysteine zwitterion + L-glutamate(1-) -> ADP(3-) + L-gamma-glutamyl-L-cysteinate(1-) + hydron + hydrogenphosphate in the cytosol. gamma-glutamylcysteine synthetase (EC 6.3.2.2), encoded by OFLCJFEN_01153.
- ATP(4-) + L-gamma-glutamyl-L-cysteinate(1-) + glycine -> ADP(3-) + glutathionate(1-) + hydron + hydrogenphosphate in the cytosol. glutathione synthetase (EC 6.3.2.3), encoded by OFLCJFEN_00876.
- 5-(2-hydroxyethyl)-4-methylthiazole + ATP(4-) -> 4-methyl-5-(2-phosphonatooxyethyl)thiazole(2-) + ADP(3-) + hydron in the cytosol. hydroxyethylthiazole kinase, encoded by OFLCJFEN_01739.
- ATP(4-) + deamido-NAD(2-) + ammonium -> adenosine 5'-monophosphate(2-) + hydron + NAD(1-) + diphosphate(3-) in the cytosol. NAD synthase (nh3) (EC 6.3.1.5, 6.3.5.1), encoded by OFLCJFEN_02321.
- ATP(4-) + 1-deoxy-D-xylulose -> ADP(3-) + 1-deoxy-D-xylulose 5-phosphate(2-) + hydron in the cytosol. 1-Deoxy-D-xylulose kinase (EC 2.7.1), encoded by OFLCJFEN_00147.
- 3-methyl-2-oxobutanoate + water + (6R)-5,10-methylenetetrahydrofolate(2-) -> 2-dehydropantoate + (6S)-5,6,7,8-tetrahydrofolate(2-) in the cytosol. 3-methyl-2-oxobutanoate hydroxymethyltransferase (EC 2.1.2.11), encoded by OFLCJFEN_04007.
- ATP(4-) + thiamine(1+) -> ADP(3-) + hydron + thiamine(1+) monophosphate(2-) in the cytosol. thiamine kinase (EC 2.7.1.89), encoded by OFLCJFEN_02978.
- chorismate(2-) -> 4-hydroxybenzoate + pyruvate in the cytosol. Chorismate pyruvate lyase (EC 4.1.3.40), encoded by OFLCJFEN_04722 or OFLCJFEN_02988.
- L-aspartate(1-) + ubiquinone-8 -> hydron + iminoaspartate + ubiquinol-8 in the cytosol. L-aspartate oxidase, encoded by OFLCJFEN_01284.
- glycerone phosphate(2-) + iminoaspartate -> 2 water + hydrogenphosphate + quinolinate(2-) in the cytosol. quinolinate synthase (EC 2.5.1.72), encoded by OFLCJFEN_03413.
- L-aspartate(1-) + fumarate(2-) -> hydron + iminoaspartate + succinate(2-) in the cytosol. L-aspartate oxidase (EC 1.5.99), encoded by OFLCJFEN_01284.
- L-aspartate(1-) + menaquinone-8 -> hydron + iminoaspartate + menaquinol-8 in the cytosol. L-aspartate oxidase, encoded by OFLCJFEN_01284.
- L-aspartate(1-) + dioxygen -> hydrogen peroxide + hydron + iminoaspartate in the cytosol. L-aspartate oxidase (EC 1.4.3.16), encoded by OFLCJFEN_01284.
- N-(2,3-dihydroxybenzoyl)-L-serinate + water -> 2,3-dihydroxybenzoate + L-serine in the cytosol. 2,3-dihydroxybenzoylserine hydrolase, no gene assigned.
- glutathionate(1-) + water -> L-cysteinylglycine zwitterion + L-glutamate(1-) in the periplasm. glutathione hydralase (periplasmic) (EC 3.4.19, 3.4.19.13), encoded by OFLCJFEN_00281.
- (S)-S-adenosyl-L-methionine + malonyl-CoA(5-) -> S-adenosyl-L-homocysteine zwitterion + malonyl-CoA methyl ester(4-) in the cytosol. Malonyl-CoA methyltransferase, encoded by OFLCJFEN_03386.
- ATP(4-) + (R)-lipoic acid -> Lipoyl-AMP + diphosphate(3-) in the cytosol. Lipoate-ATP adenylate transferase, encoded by OFLCJFEN_04164.
- Lipoyl-AMP -> Lipoate (protein bound) + adenosine 5'-monophosphate(2-) in the cytosol. Lipoyl-adenylate protein ligase, encoded by OFLCJFEN_04164.
- (S)-S-adenosyl-L-methionine + NADPH(4-) + L-tyrosine -> 5'-deoxyadenosine + dehydroglycinate + hydron + L-methionine + NADP(3-) + p-cresol in the cytosol. tyrosine lyase (EC 4.1.99.19), encoded by OFLCJFEN_04779.
- (S)-S-adenosyl-L-methionine + prephenate(2-) -> S-adenosyl-S-carboxymethyl-L-homocysteine dizwitterion + water + keto-phenylpyruvate in the cytosol. carboxy-S-adenosyl-L-methionine synthase, encoded by OFLCJFEN_02124.
- FMN + water -> hydrogenphosphate + riboflavin in the periplasm. Acid phosphatase (FMN), encoded by OFLCJFEN_03757.
- preuroporphyrinogen(8-) -> water + uroporphyrinogen III(8-) in the cytosol. uroporphyrinogen-III synthase (EC 4.2.1.75), encoded by OFLCJFEN_04987.
- 2 (S)-S-adenosyl-L-methionine + uroporphyrinogen III(8-) -> 2 S-adenosyl-L-homocysteine zwitterion + hydron + precorrin-2(7-) in the cytosol. uroporphyrinogen methyltransferase (EC 2.1.1.107), encoded by OFLCJFEN_00351.
- 7,8-dihydroneopterin 3'-phosphate(2-) + water -> Dihydroneopterin + hydrogenphosphate in the cytosol. Dihydroneopterin monophosphate dephosphorylase, no gene assigned.
- Dihydroneopterin <-> 7,8-dihydromonapterin in the cytosol. Dihydroneopterin epimerase, encoded by OFLCJFEN_00655.
- Dihydroneopterin <-> 2-amino-6-(hydroxymethyl)-7,8-dihydropteridin-4-ol + (Z)-1,2-ethenediol in the cytosol. Dihydroneopterin aldolase reversible, encoded by OFLCJFEN_00655.
- 2-amino-6-(hydroxymethyl)-7,8-dihydropteridin-4-ol + ATP(4-) -> (2-amino-4-hydroxy-7,8-dihydropteridin-6-yl)methyl diphosphate(3-) + adenosine 5'-monophosphate(2-) + hydron in the cytosol. 6-hydroxymethyl-dihydropterin pyrophosphokinase, encoded by OFLCJFEN_03999.
- GTP(4-) + 3 water -> 2,5-diamino-6-(1-D-ribosylamino)pyrimidin-4(3H)-one 5'-phosphate(2-) + formate + 2 hydron + diphosphate(3-) in the cytosol. GTP cyclohydrolase II (25drapp) (EC 3.5.4.25), encoded by OFLCJFEN_02662.
- ATP(4-) + GTP(4-) -> adenosine 5'-monophosphate(2-) + guanosine 3'-diphosphate 5'-triphosphate(7-) + hydron in the cytosol. GTP diphosphokinase (EC 2.7.6.5), encoded by OFLCJFEN_01058.
- guanosine 3'-diphosphate 5'-triphosphate(7-) + water -> hydron + hydrogenphosphate + guanosine 3',5'-bis(diphosphate)(6-) in the cytosol. guanosine-5'-triphosphate,3'-diphosphate diphosphatase (EC 3.6.1.11, 3.6.1.40), encoded by OFLCJFEN_05013.
- water + guanosine 3',5'-bis(diphosphate)(6-) -> GDP(3-) + diphosphate(3-) in the cytosol. guanosine-3',5'-bis(diphosphate) 3'-diphosphatase (EC 3.1.7.2), encoded by OFLCJFEN_00061.
- ATP(4-) + GDP(3-) -> adenosine 5'-monophosphate(2-) + hydron + guanosine 3',5'-bis(diphosphate)(6-) in the cytosol. GDP diphosphokinase (EC 2.7.6.5), encoded by OFLCJFEN_01058 or OFLCJFEN_00061.
- guanosine 3'-diphosphate 5'-triphosphate(7-) + water -> GTP(4-) + diphosphate(3-) in the cytosol. guanosine 3'-diphosphate 5'-triphosphate 3'-diphosphatase (EC 3.1.7.2), encoded by OFLCJFEN_00061.
- GTP(4-) + water -> 7,8-dihydroneopterin 3'-triphosphate(4-) + formate + hydron in the cytosol. GTP cyclohydrolase I (EC 3.5.4.16), encoded by OFLCJFEN_01723.
- 7,8-dihydroneopterin 3'-triphosphate(4-) + water -> 7,8-dihydroneopterin 3'-phosphate(2-) + hydron + diphosphate(3-) in the cytosol. Dihydroneopterin triphosphate pyrophosphatase (EC 3.6.1.67), encoded by OFLCJFEN_02199 or OFLCJFEN_04046.
- 7,8-dihydroneopterin 3'-triphosphate(4-) <-> 7,8-dihydromonapterin 3-triphosphate(4-) in the cytosol. dihydroneopterin triphosphate 2'-epimerase (EC 5.1.99.), encoded by OFLCJFEN_01522.
- 7,8-dihydroneopterin 3'-triphosphate(4-) + water -> acetaldehyde + 5,6,7,8-tetrahydropterin-6-carboxylate + hydron + triphosphate(4-) in the cytosol. 6-carboxy-5,6,7,8-tetrahydropterin synthase (EC 4.1.2.50), encoded by OFLCJFEN_01080.
- GTP(4-) + water -> Cyclic pyranopterin monophosphate + diphosphate(3-) in the cytosol. Cyclic pyranopterin monophosphate synthase, encoded by OFLCJFEN_03380 and OFLCJFEN_03382.
- water + NMN(-) -> ammonium + nicotinate D-ribonucleotide(2-) in the cytosol. nicotinamide-nucleotide amidase (EC 3.5.1.42), encoded by OFLCJFEN_01141.
- water + 4 porphobilinogen(1-) -> preuroporphyrinogen(8-) + 4 ammonium in the cytosol. hydroxymethylbilane synthase (EC 2.5.1.61, 4.3.1.8), encoded by OFLCJFEN_04986.
- water + NMN(-) -> hydron + nicotinamide + D-ribofuranose 5-phosphate(2-) in the cytosol. NMN nucleosidase (EC 3.2.2.14), no gene assigned.